One subsystem of AGORA2 Comamonas aquatica CJG, a genome-scale metabolic model of Comamonas aquatica CJG, version 2.01: 8 reactions and 8 genes.

reaction | equation | compartment | EC | gene rule | PMID
glutamate racemase | D-Glutamate <=> L-glutamate | cytosol | 5.1.1.3 | MA05_RS07925 | -
Glutamine Synthetase | ATP + L-glutamate + Ammonium => ADP + L-glutamine + proton + hydrogenphosphate | cytosol | 6.3.1.2 | MA05_RS13080 | -
glutaminase | L-glutamine + Water => L-glutamate + Ammonium | cytosol | 1.4.1.13, 1.4.7.1, 3.5.1.2, 3.5.1.38, 4.3.3.6, 6.3.4.2, 6.3.5.2, 6.3.5.4, 6.3.5.5 | MA05_RS08090 | -
glutamate dehydrogenase (NAD) | L-glutamate + Water + Nicotinamide adenine dinucleotide => 2-Oxoglutarate + proton + Nicotinamide adenine dinucleotide - reduced + Ammonium | cytosol | 1.4.1.4 | MA05_RS01445 | -
glutamate dehydrogenase (NADP) | L-glutamate + Water + Nicotinamide adenine dinucleotide phosphate <=> 2-Oxoglutarate + proton + Nicotinamide adenine dinucleotide phosphate - reduced + Ammonium | cytosol | 1.4.1.4 | MA05_RS01445 or MA05_RS14445 | -
L-Glutamate:NADP+ oxidoreductase (transaminating) | 2 L-glutamate + Nicotinamide adenine dinucleotide phosphate <=> 2-Oxoglutarate + L-glutamine + proton + Nicotinamide adenine dinucleotide phosphate - reduced | cytosol | 1.4.1.13 | MA05_RS16690 and MA05_RS16685 | -
1-pyrroline-5-carboxylate dehydrogenase | 1-Pyrroline-5-carboxylate + 2 Water + Nicotinamide adenine dinucleotide => L-glutamate + proton + Nicotinamide adenine dinucleotide - reduced | cytosol | 1.5.1.12 | MA05_RS12380 | -
1-pyrroline-5-carboxylate dehydrogenase | L-Glutamate 5-semialdehyde + Water + Nicotinamide adenine dinucleotide => L-glutamate + 2 proton + Nicotinamide adenine dinucleotide - reduced | cytosol | 1.5.1.12 | MA05_RS12380 | -

Genes: MA05_RS13080, MA05_RS01445, MA05_RS14445, MA05_RS08090, MA05_RS16690, MA05_RS16685, MA05_RS07925, MA05_RS12380

Subsystem: Glutamate metabolism